Dioxin degradation in Desulfurivibrio alkaliphilus (strain DSM 19089 / UNIQEM U267 / AHT2)
Subsystem of Path2Models BMID000000141199, a genome-scale metabolic model of Desulfurivibrio alkaliphilus (strain DSM 19089 / UNIQEM U267 / AHT2). It holds 2 reactions and 2 genes.
The model assigns no subsystems; reactions are grouped by the KEGG pathway of their KEGG reaction, so a group may be only a fragment of its pathway. Arrows are two-way because the pipeline did not curate directions.

reaction | equation | compartment | EC | gene rule | PMID
MNXR353_i: acetaldehyde:NAD+ oxidoreductase (CoA-acetylating) | H(+) + NADH(2-) + acetyl-CoA(4-) <-> CoA + acetaldehyde + NAD(+) | intracellular | 1.2.1.10 | MetaCyc_GHTX_568_MONOMER | -
MNXR59574_i: R03966 | (3E)-2-oxohex-3-enedioate <-> (3E)-2-oxohex-3-enedioate | intracellular | 5.3.2.-, 5.3.2.6 | DaAHT2_2448 | -

Genes: DaAHT2_2448, MetaCyc_GHTX_568_MONOMER